Path2Models BMID000000141811: Pentose and glucuronate interconversions
Organism: Bacillus coagulans 36D1
17 reactions and 25 genes.
The model assigns no subsystems; reactions are grouped by the KEGG pathway of their KEGG reaction, so a group may be only a fragment of its pathway. Arrows are two-way because the pipeline did not curate directions.

- D-xylulose 5-phosphate(2-) ⇌ D-ribulose 5-phosphate(2-) in the intracellular. D-Ribulose-5-phosphate 3-epimerase (EC 5.1.3.1), encoded by Bcoa_0100 or Bcoa_1753 or MetaCyc_GH5A_100_MONOMER or MetaCyc_GH5A_1730_MONOMER.
- L-arabinopyranose ⇌ L-Ribulose in the intracellular. L-Arabinose aldose-ketose-isomerase (EC 5.3.1.4), encoded by Bcoa_2345 or Bcoa_2354.
- D-xylulose 5-phosphate(2-) ⇌ L-ribulose 5-phosphate(2-) in the intracellular. L-ribulose-5-phosphate 4-epimerase (EC 5.1.3.4), encoded by Bcoa_2355 or MetaCyc_GH5A_2323_MONOMER.
- H(+) + D-xylulose 5-phosphate(2-) + ADP ⇌ ATP + D-Xylulose in the intracellular. ATP:D-xylulose 5-phosphotransferase (EC 2.7.1.17), encoded by Bcoa_0753.
- D-xylose ⇌ D-Xylulose in the intracellular. D-xylose aldose-ketose-isomerase (EC 5.3.1.5), encoded by Bcoa_0752.
- H(+) + diphosphate(3-) + UDP-D-glucose(2-) ⇌ H(+) + UTP (3-) + alpha-D-glucose 1-phosphate(2-) in the intracellular. UTP:alpha-D-glucose-1-phosphate uridylyltransferase (EC 2.7.7.9), encoded by Bcoa_0624 or Bcoa_0881 or MetaCyc_GH5A_621_MONOMER or MetaCyc_GH5A_877_MONOMER.
- D-glucopyranuronate ⇌ D-fructuronate in the intracellular. D-glucuronate aldose-ketose-isomerase (EC 5.3.1.12), encoded by Bcoa_2241.
- D-Tagaturonate ⇌ alpha-D-galacturonate in the intracellular. D-Galacturonate aldose-ketose-isomerase (EC 5.3.1.12), encoded by Bcoa_2241.
- 5-dehydro-4-deoxy-D-glucuronate ⇌ 3-deoxy-D-glycero-hexo-2,5-diulosonate in the intracellular. 5-Dehydro-4-deoxy-D-glucuronate ketol-isomerase (EC 5.3.1.17), encoded by Bcoa_2244 or MetaCyc_GH5A_2213_MONOMER.
- H(+) + NADH(2-) + 3-deoxy-D-glycero-hexo-2,5-diulosonate ⇌ 2-dehydro-3-deoxy-D-gluconate + NAD(+) in the intracellular. 2-Dehydro-3-deoxy-D-gluconate:NAD+ 5-oxidoreductase (EC 1.1.1.125, 1.1.1.127), encoded by Bcoa_2243 or MetaCyc_GH5A_2212_MONOMER.
- H2O + 2-dehydro-3-deoxy-D-gluconate ⇌ D-altronate in the intracellular. D-altronate hydro-lyase (2-dehydro-3-deoxy-D-gluconate-forming) (EC 4.2.1.7), encoded by Bcoa_2240.
- H(+) + NADH(2-) + D-Tagaturonate ⇌ D-altronate + NAD(+) in the intracellular. D-Altronate:NAD+ 3-oxidoreductase (EC 1.1.1.57, 1.1.1.58), encoded by Bcoa_2239.
- H2O + UDP-D-glucose(2-) + 2 NAD(+) ⇌ 3 H(+) + 2 NADH(2-) + UDP-alpha-D-glucuronate(3-) in the intracellular. UDP-glucose:NAD+ 6-oxidoreductase (EC 1.1.1.22), encoded by Bcoa_0872.
- H2O + 2-dehydro-3-deoxy-D-gluconate ⇌ D-mannonate in the intracellular. D-mannonate hydro-lyase (EC 4.2.1.8), no gene assigned.
- ATP + L-Xylulose ⇌ ADP + L-Xylulose 1-phosphate in the intracellular. ATP:L-xylulose 1-phosphotransferase (EC 2.7.1.5), encoded by Bcoa_0134.
- H(+) + glycolaldehyde + glycerone phosphate ⇌ L-Xylulose 1-phosphate in the intracellular. L-xylulose 1-phosphate glycolaldehyde-lyase (glycerone-phosphate-forming) (EC 4.1.2.19), encoded by Bcoa_0132.
- H2O + NADP(+) + 2,5-dioxopentanoate ⇌ 2 H(+) + 2-oxoglutarate + NADPH in the intracellular. 2,5-dioxopentanoate:NADP+ 5-oxidoreductase (EC 1.2.1.-, 1.2.1.26, 1.2.1.3), encoded by Bcoa_2334.

Genes: Bcoa_0100, Bcoa_1753, MetaCyc_GH5A_100_MONOMER, MetaCyc_GH5A_1730_MONOMER, Bcoa_2345, Bcoa_2354, Bcoa_2355, MetaCyc_GH5A_2323_MONOMER, Bcoa_0753, Bcoa_0752, Bcoa_0624, Bcoa_0881, MetaCyc_GH5A_621_MONOMER, MetaCyc_GH5A_877_MONOMER, Bcoa_0872, Bcoa_2241, Bcoa_2240, Bcoa_2239, Bcoa_2244, MetaCyc_GH5A_2213_MONOMER, Bcoa_2243, MetaCyc_GH5A_2212_MONOMER, Bcoa_0134, Bcoa_0132, Bcoa_2334